Nicotinate and nicotinamide metabolism in Eubacterium sp. CAG:252
Subsystem of 1262887.0 (lanl/friendlyNets), a genome-scale metabolic model of Eubacterium sp. CAG:252. It holds 14 reactions and 11 genes.
The model file names no subsystems; reactions are grouped by the subsystem or pathway that their identifiers have in BiGG, VMH, KEGG or MetaCyc, so a group may be only a fragment of its pathway.

reaction | equation | compartment | EC | gene rule | PMID
N-Ribosylnicotinamide:orthophosphate ribosyltransferase | N-Ribosylnicotinamide + Phosphate ⇌ H+ + Nicotinamide + Ribose 1-phosphate | cytosol | 2.4.2.1 | CDB68610.1 | -
Nicotinamide amidohydrolase | Nicotinamide + H2O → Niacin + NH3 | cytosol | 3.5.1.19, 3.5.1.4 | CDB69063.1 | -
nicotinic acid mononucleotide pyrophosphorylase | H2O + ATP + PRPP + Niacin → ADP + Phosphate + PPi + H+ + Nicotinate ribonucleotide | cytosol | 2.4.2.11, 6.3.4.21 | CDB69064.1 | -
Nicotinamide-D-ribonucleotide amidohydrolase | Nicotinamide ribonucleotide + H2O ⇌ Nicotinate ribonucleotide + NH3 | cytosol | 3.5.1.42 | CDB68422.1 | -
ATP:nicotinamide-nucleotide adenylyltransferase | ATP + Nicotinate ribonucleotide ⇌ Deamido-NAD + PPi | cytosol | 2.7.7.1, 2.7.7.18 | CDB67679.1 | -
deamido-NAD+:ammonia ligase (AMP-forming) | ATP + NH3 + Deamido-NAD → NAD + PPi + AMP + 2 H+ | cytosol | 6.3.1.5, 6.3.5.1 | CDB68044.1 | -
Nicotinate D-ribonucleotide:diphosphate phosphoribosyltransferase | PPi + Nicotinate ribonucleotide ⇌ PRPP + Niacin | cytosol | 2.4.2.11 | CDB69064.1 | -
Nicotinate-nucleotide:pyrophosphate phosphoribosyltransferase (carboxylating) | H+ + PRPP + Quinolinate → CO2 + PPi + Nicotinate ribonucleotide | cytosol | 2.4.2.19 | CDB68157.1 | -
Nicotinate D-ribonucleoside:orthophosphate ribosyltransferase | Nicotinate D-ribonucleoside + Phosphate ⇌ H+ + Niacin + Ribose 1-phosphate | cytosol | 2.4.2.1 | CDB68610.1 | -
NAD+ phosphohydrolase | H2O + NAD → AMP + 2 H+ + Nicotinamide ribonucleotide | cytosol | 3.6.1.22, 3.6.1.9 | CDB67645.1 | -
ATP:nicotinamide-nucleotide adenylyltransferase | ATP + Nicotinamide ribonucleotide → NAD + PPi | cytosol | 2.7.7.1, 2.7.7.18 | CDB67679.1 | -
ATP:NAD+ 2'-phosphotransferase | ATP + NAD → NADP + ADP + H+ | cytosol | 2.7.1.23 | CDB68389.1 | -
L-aspartate:oxygen oxidoreductase | O2 + L-Aspartate → H2O2 + H+ + Iminoaspartate | cytosol | 1.4.3.16 | CDB68158.1 | -
glycerone phosphate:iminosuccinate alkyltransferase (cyclizing) | Glycerone-phosphate + Iminoaspartate → Quinolinate + 2 H2O + Phosphate | cytosol | 2.5.1.72 | CDB68159.1 | -